Cardiolipin Biosynthesis CL(i-13:0/i-14:0/a-21:0/a-25:0) (SMP0057617, PW058542)

Organism: Homo sapiens
Category: Disease

Description
Cardiolipin (CL) is an important component of the inner mitochondrial membrane where it constitutes about 20% of the total lipid composition. It is essential for the optimal function of numerous enzymes that are involved in mitochondrial energy metabolism. (Wikipedia) Cardiolipin biosynthesis occurs mainly in the mitochondria, but there also exists an alternative synthesis route for CDP-diacylglycerol that takes place in the endoplasmic reticulum. This second route may supplement this pathway. All membrane-localized enzymes are coloured dark green in the image. First, dihydroxyacetone phosphate (or glycerone phosphate) from glycolysis is used by the cytosolic enzyme glycerol-3-phosphate dehydrogenase [NAD(+)] to synthesize sn-glycerol 3-phosphate. Second, the mitochondrial outer membrane enzyme glycerol-3-phosphate acyltransferase esterifies an acyl-group to the sn-1 position of sn-glycerol 3-phosphate to form 1-acyl-sn-glycerol 3-phosphate (lysophosphatidic acid or LPA). Third, the enzyme 1-acyl-sn-glycerol-3-phosphate acyltransferase converts LPA into phosphatidic acid (PA or 1,2-diacyl-sn-glycerol 3-phosphate) by esterifying an acyl-group to the sn-2 position of the glycerol backbone. PA is then transferred to the inner mitochondrial membrane to continue cardiolipin synthesis. Fourth, magnesium-dependent phosphatidate cytidylyltransferase catalyzes the conversion of PA into CDP-diacylglycerol. Fifth, CDP-diacylglycerol--glycerol-3-phosphate 3-phosphatidyltransferase synthesizes phosphatidylglycerophosphate (PGP). Sixth, phosphatidylglycerophosphatase and protein-tyrosine phosphatase dephosphorylates PGP to form phosphatidylglycerol (PG). Last, cardiolipin synthase catalyzes the synthesis of cardiolipin by transferring a phosphatidyl group from a second CDP-diacylglycerol to PG. It requires a divalent metal cation cofactor. Newly synthesized cardiolipins undergo remodeling, a process carried out by the enzyme tafazzin. A mutated tafazzin gene disrupts this post-synthetic remodeling and causes Barth syndrome (BTHS), an X-linked human disease (PMID: 16973164). BTHS patients seem to lack acyl specificity and consequently, many potential cardiolipin species can exist (PMID: 16226238).

Steps
1. NADH + Dihydroxyacetone phosphate + Hydrogen Ion => NAD + Glycerol 3-phosphate; catalyst: Glycerol-3-phosphate dehydrogenase [NAD(+)], cytoplasmic (GPD1)
2. Isotridecanoyl-CoA + Glycerol 3-phosphate => Coenzyme A + LPA(i-13:0/0:0); catalyst: Glycerol-3-phosphate acyltransferase 1, mitochondrial (GPAM)
3. LPA(i-13:0/0:0) + Isotetradecanoyl-CoA => Coenzyme A + PA(i-13:0/i-14:0); catalyst: 1-acyl-sn-glycerol-3-phosphate acyltransferase epsilon (AGPAT5)
4. Cytidine triphosphate + PA(i-13:0/i-14:0) => CDP-DG(i-13:0/i-14:0) + Pyrophosphate; catalyst: Phosphatidate cytidylyltransferase 2 (CDS2); EC 2.7.7.41
5. CDP-DG(i-13:0/i-14:0) + Glycerol 3-phosphate => Cytidine monophosphate + PGP(i-13:0/i-14:0); catalyst: CDP-diacylglycerol--glycerol-3-phosphate 3-phosphatidyltransferase, mitochondrial (PGS1); EC 2.7.8.5
6. Water + PGP(i-13:0/i-14:0) => Phosphate + PG(i-13:0/i-14:0); catalyst: Phosphatidylglycerophosphatase and protein-tyrosine phosphatase 1 (PTPMT1)
7. CDP-DG(a-21:0/a-25:0) + PG(i-13:0/i-14:0) => Cytidine monophosphate + CL(i-13:0/i-14:0/a-21:0/a-25:0); catalyst: Cardiolipin synthase (CRLS1)

Linked pathways
Glycolysis via Dihydroxyacetone phosphate

Proteins
Phosphatidate cytidylyltransferase 2 (CDS2, O95674); Cardiolipin synthase (CRLS1, Q9UJA2); CDP-diacylglycerol--glycerol-3-phosphate 3-phosphatidyltransferase, mitochondrial (PGS1, Q32NB8); Glycerol-3-phosphate acyltransferase 1, mitochondrial (GPAM, Q9HCL2); Glycerol-3-phosphate dehydrogenase [NAD(+)], cytoplasmic (GPD1, P21695); Phosphatidylglycerophosphatase and protein-tyrosine phosphatase 1 (PTPMT1, Q8WUK0); 1-acyl-sn-glycerol-3-phosphate acyltransferase epsilon (AGPAT5, Q9NUQ2)

Metabolites
CDP-DG(a-21:0/a-25:0); CDP-DG(i-13:0/i-14:0); CL(i-13:0/i-14:0/a-21:0/a-25:0); Coenzyme A; Cytidine monophosphate; Cytidine triphosphate; Dihydroxyacetone phosphate; Glycerol 3-phosphate; Hydrogen Ion; Isotetradecanoyl-CoA; Isotridecanoyl-CoA; LPA(i-13:0/0:0); NAD; NADH; PA(i-13:0/i-14:0); PG(i-13:0/i-14:0); PGP(i-13:0/i-14:0); Phosphate; Pyrophosphate; Water

References
PMID 16678169, PMID 21173190, PMID 22409430, PMID 18238778, PMID 16460752, PMID 24549054, PMID 7772607, PMID 14702039, PMID 17974005